Oxidative Phosphorylation in Clostridium tyrobutyricum
Subsystem of KBase model GCF_001642655.1, a genome-scale metabolic model of Clostridium tyrobutyricum. It holds 3 reactions and 3 genes.
The model file names no subsystems; reactions are grouped by the subsystem or pathway that their identifiers have in BiGG, VMH, KEGG or MetaCyc, so a group may be only a fragment of its pathway.

1. lactate oxidation (rxn08792_c0), EC 1.1.2.3
   L-Lactate + Ubiquinone-8 => Pyruvate + Ubiquinol-8  (cytosol)
   Genes: CTK_RS05715 and CTK_RS03605

2. L-Lactate dehydrogenase (menaquinone) (rxn08793_c0), EC 1.1.2.3
   L-Lactate + Menaquinone 8 => Pyruvate + Menaquinol 8  (cytosol)
   Genes: CTK_RS05715 and CTK_RS03605

3. Nitrate reductase (Menaquinol-8) (rxn10121_c0)
   2 H+ [cytosol] + Nitrate [cytosol] + Menaquinol 8 [cytosol] <=> H2O [cytosol] + 2 H+ [extracellular space] + Nitrite [cytosol] + Menaquinone 8 [cytosol]
   Genes: CTK_RS13555